Lysine degradation in Catenibacterium mitsuokai (metagenomic species pangenome msp_0458)
Subsystem of Gut microbiome atlas model msp_0458, a genome-scale metabolic model of Catenibacterium mitsuokai (metagenomic species pangenome msp_0458). It holds 3 reactions.
The model file names no subsystems; reactions are grouped by the subsystem or pathway that their identifiers have in BiGG, VMH, KEGG or MetaCyc, so a group may be only a fragment of its pathway.

reaction | equation | compartment | EC | gene rule | PMID
L-Lysine carboxy-lyase | L-Lysine + H+ => CO2 + Cadaverine | cytosol | 4.1.1.18 | - | -
4-Trimethylammoniobutanal:NAD+ 1-oxidoreductase | H2O + NAD + 4-Trimethylammoniobutanal => NADH + 2 H+ + gamma-butyrobetaine | cytosol | 1.2.1.3, 1.2.1.47 | - | -
5,10-Methylenetetrahydrofolate:glycine hydroxymethyltransferase | Glycine + 4-Trimethylammoniobutanal <=> 3-Hydroxy-N6,N6,N6-trimethyl-L-lysine | cytosol | 2.1.2.1, 4.1.2.- | - | -